# Cardiolipin Biosynthesis CL(22:5(4Z,7Z,10Z,13Z,16Z)/18:1(11Z)/22:5(4Z,7Z,10Z,13Z,16Z)/22:6(4Z,7Z,10Z,13Z,16Z,19Z)) (SMP0072316, PW073332)

Organism: Mus musculus
Category: Metabolite Pathway / Metabolic
Propagated by homology from SMP0029897

## Description
Cardiolipin (CL) is an important component of the inner mitochondrial membrane where it constitutes about 20% of the total lipid composition. It is essential for the optimal function of numerous enzymes that are involved in mitochondrial energy metabolism (Wikipedia). Cardiolipin biosynthesis occurs mainly in the mitochondria, but there also exists an alternative synthesis route for CDP-diacylglycerol that takes place in the endoplasmic reticulum. This second route may supplement this pathway. All membrane-localized enzymes are coloured dark green in the image. First, dihydroxyacetone phosphate (or glycerone phosphate) from glycolysis is used by the cytosolic enzyme glycerol-3-phosphate dehydrogenase [NAD(+)] to synthesize sn-glycerol 3-phosphate. Second, the mitochondrial outer membrane enzyme glycerol-3-phosphate acyltransferase esterifies an acyl-group to the sn-1 position of sn-glycerol 3-phosphate to form 1-acyl-sn-glycerol 3-phosphate (lysophosphatidic acid or LPA). Third, the enzyme 1-acyl-sn-glycerol-3-phosphate acyltransferase converts LPA into phosphatidic acid (PA or 1,2-diacyl-sn-glycerol 3-phosphate) by esterifying an acyl-group to the sn-2 position of the glycerol backbone. PA is then transferred to the inner mitochondrial membrane to continue cardiolipin synthesis. Fourth, magnesium-dependent phosphatidate cytidylyltransferase catalyzes the conversion of PA into CDP-diacylglycerol. Fifth, CDP-diacylglycerol--glycerol-3-phosphate 3-phosphatidyltransferase synthesizes phosphatidylglycerophosphate (PGP). Sixth, phosphatidylglycerophosphatase and protein-tyrosine phosphatase dephosphorylates PGP to form phosphatidylglycerol (PG). Last, cardiolipin synthase catalyzes the synthesis of cardiolipin by transferring a phosphatidyl group from a second CDP-diacylglycerol to PG. It requires a divalent metal cation cofactor.

## Reactions
1. NADH + Dihydroxyacetone phosphate + Hydrogen Ion => NAD + Glycerol 3-phosphate; catalyst: Glycerol-3-phosphate dehydrogenase [NAD(+)], cytoplasmic (Gpd1)
2. Osbondoyl-CoA + Glycerol 3-phosphate => Coenzyme A + LPA(22:5(4Z,7Z,10Z,13Z,16Z)/0:0); catalyst: Glycerol-3-phosphate acyltransferase 1, mitochondrial (Gpam)
3. LPA(22:5(4Z,7Z,10Z,13Z,16Z)/0:0) + cis-Vaccenoyl-CoA => Coenzyme A + PA(22:5(4Z,7Z,10Z,13Z,16Z)/18:1(11Z)); catalyst: 1-acyl-sn-glycerol-3-phosphate acyltransferase epsilon (Agpat5)
4. Transport: PA(22:5(4Z,7Z,10Z,13Z,16Z)/18:1(11Z)) [Mitochondrial Outer Membrane] => PA(22:5(4Z,7Z,10Z,13Z,16Z)/18:1(11Z)) [Mitochondrial Inner Membrane]
5. Cytidine triphosphate + PA(22:5(4Z,7Z,10Z,13Z,16Z)/18:1(11Z)) => CDP-DG(22:5(4Z,7Z,10Z,13Z,16Z)/18:1(11Z)) + Pyrophosphate; catalyst: Phosphatidate cytidylyltransferase 2 (Cds2); EC 2.7.7.41
6. CDP-DG(22:5(4Z,7Z,10Z,13Z,16Z)/18:1(11Z)) + Glycerol 3-phosphate => Cytidine monophosphate + PGP(22:5(4Z,7Z,10Z,13Z,16Z)/18:1(11Z)); catalyst: CDP-diacylglycerol--glycerol-3-phosphate 3-phosphatidyltransferase, mitochondrial (Pgs1); EC 2.7.8.5
7. Water + PGP(22:5(4Z,7Z,10Z,13Z,16Z)/18:1(11Z)) => PG(22:5(4Z,7Z,10Z,13Z,16Z)/18:1(11Z)) + Phosphate; catalyst: Phosphatidylglycerophosphatase and protein-tyrosine phosphatase 1 (Ptpmt1)
8. PG(22:5(4Z,7Z,10Z,13Z,16Z)/18:1(11Z)) + CDP-DG(22:5(4Z,7Z,10Z,13Z,16Z)/22:6(4Z,7Z,10Z,13Z,16Z,19Z)) => Cytidine monophosphate + CL(22:5(4Z,7Z,10Z,13Z,16Z)/18:1(11Z)/22:5(4Z,7Z,10Z,13Z,16Z)/22:6(4Z,7Z,10Z,13Z,16Z,19Z)); catalyst: Cardiolipin synthase (CMP-forming) (Crls1)

## Linked pathways
Glycolysis via Dihydroxyacetone phosphate

## Proteins
Glycerol-3-phosphate acyltransferase 1, mitochondrial (Gpam, Q61586); Phosphatidylglycerophosphatase and protein-tyrosine phosphatase 1 (Ptpmt1, Q66GT5); CDP-diacylglycerol--glycerol-3-phosphate 3-phosphatidyltransferase, mitochondrial (Pgs1, Q8BHF7); Phosphatidate cytidylyltransferase 2 (Cds2, Q99L43); 1-acyl-sn-glycerol-3-phosphate acyltransferase epsilon (Agpat5, Q9D1E8); Cardiolipin synthase (CMP-forming) (Crls1, Q80ZM8); Glycerol-3-phosphate dehydrogenase [NAD(+)], cytoplasmic (Gpd1, P13707)

## Metabolites
CDP-DG(22:5(4Z,7Z,10Z,13Z,16Z)/18:1(11Z)); CDP-DG(22:5(4Z,7Z,10Z,13Z,16Z)/22:6(4Z,7Z,10Z,13Z,16Z,19Z)); CL(22:5(4Z,7Z,10Z,13Z,16Z)/18:1(11Z)/22:5(4Z,7Z,10Z,13Z,16Z)/22:6(4Z,7Z,10Z,13Z,16Z,19Z)); Coenzyme A; Cytidine monophosphate; Cytidine triphosphate; Dihydroxyacetone phosphate; Glycerol 3-phosphate; Hydrogen Ion; LPA(22:5(4Z,7Z,10Z,13Z,16Z)/0:0); NAD; NADH; Osbondoyl-CoA; PA(22:5(4Z,7Z,10Z,13Z,16Z)/18:1(11Z)); PG(22:5(4Z,7Z,10Z,13Z,16Z)/18:1(11Z)); PGP(22:5(4Z,7Z,10Z,13Z,16Z)/18:1(11Z)); Phosphate; Pyrophosphate; Water; cis-Vaccenoyl-CoA

## References
PMID 22409430